Terpenoid backbone biosynthesis in Nitrosospira multiformis ATCC 25196
Subsystem of KBase model GCF_000196355.1, a genome-scale metabolic model of Nitrosospira multiformis ATCC 25196. It holds 12 reactions and 8 genes.
The model file names no subsystems; reactions are grouped by the subsystem or pathway that their identifiers have in BiGG, VMH, KEGG or MetaCyc, so a group may be only a fragment of its pathway.

1. dimethyallyl diphosphate:NADP+ oxidoreductase (rxn04996_c0), EC 1.17.1.2
   NADPH + H+ + 1-Hydroxy-2-methyl-2-butenyl 4-diphosphate → H2O + NADP + DMAPP  (cytosol)
   Genes: NMUL_RS00470

2. Dimethylallyl-diphosphate:isopentenyl-diphosphate (rxn01213_c0), EC 2.5.1.1
   Isopentenyldiphosphate + DMAPP → PPi + H+ + Geranyldiphosphate  (cytosol)
   Genes: NMUL_RS01230 and NMUL_RS09505

3. Geranyl-diphosphate:isopentenyl-diphosphate geranyltrans-transferase (rxn01466_c0), EC 2.5.1.10
   Isopentenyldiphosphate + Geranyldiphosphate → PPi + H+ + Farnesyldiphosphate  (cytosol)
   Genes: NMUL_RS01230 and NMUL_RS09505

4. trans,trans-Farnesyl-diphosphate:isopentenyl-diphosphate farnesyltranstransferase (rxn01486_c0), EC 2.5.1.29
   Isopentenyldiphosphate + Farnesyldiphosphate → PPi + H+ + Geranylgeranyl diphosphate  (cytosol)
   Genes: NMUL_RS09505

5. Undecaprenyl diphosphate synthase (rxn09345_c0), EC 2.5.1.31
   8 Isopentenyldiphosphate + Farnesyldiphosphate ⇌ 8 PPi + 8 H+ + Bactoprenyl diphosphate  (cytosol)
   Genes: NMUL_RS03490

6. 1-Deoxy-D-xylulose-5-phosphate isomeroreductase (rxn03958_c0), EC 1.1.1.267
   NADP + 2-C-methyl-D-erythritol4-phosphate ⇌ NADPH + H+ + 1-deoxy-D-xylulose5-phosphate  (cytosol)
   Genes: NMUL_RS03500

7. 1-hydroxy-2-methyl-2-(E)-butenyl 4-diphosphate reductase (dmpp) (rxn08352_c0), EC 1.17.1.2
   NADH + H+ + 1-Hydroxy-2-methyl-2-butenyl 4-diphosphate → H2O + NAD + DMAPP  (cytosol)
   Genes: NMUL_RS00470

8. isopentenyl-diphosphate:NAD+ oxidoreductase (rxn08756_c0), EC 1.17.1.2
   NADH + H+ + 1-Hydroxy-2-methyl-2-butenyl 4-diphosphate → H2O + NAD + Isopentenyldiphosphate  (cytosol)
   Genes: NMUL_RS00470

9. CTP: 2-C-Methyl-D-erythritol 4-phosphate cytidylyltransferase (rxn03907_c0), EC 2.7.7.60
   CTP + 2-C-methyl-D-erythritol4-phosphate ⇌ PPi + 4--cytidine5-diphospho-2-C-methyl-D-erythritol  (cytosol)
   Genes: NMUL_RS11100

10. ATP:4-(Cytidine 5'-diphospho)-2-C-methyl-D-erythritol 2-phosphotransferase (rxn03908_c0), EC 2.7.1.148
   ATP + 4--cytidine5-diphospho-2-C-methyl-D-erythritol ⇌ ADP + H+ + 2-phospho-4--cytidine5-diphospho-2-C-methyl-D-erythritol  (cytosol)
   Genes: NMUL_RS03105

11. 2-Phospho-4-(cytidine 5'-diphospho)-2-C-methyl-D-erythritol CMP-lyase (cyclizing) (rxn03910_c0), EC 4.6.1.12
   2-phospho-4--cytidine5-diphospho-2-C-methyl-D-erythritol ⇌ CMP + 2-C-methyl-D-erythritol2-4-cyclodiphosphate  (cytosol)
   Genes: NMUL_RS11095

12. isopentenyl-diphosphate:NAD(P)+ oxidoreductase (rxn04113_c0), EC 1.17.1.2
   NADPH + H+ + 1-Hydroxy-2-methyl-2-butenyl 4-diphosphate → H2O + NADP + Isopentenyldiphosphate  (cytosol)
   Genes: NMUL_RS00470

Genes: NMUL_RS00470, NMUL_RS09505, NMUL_RS03500, NMUL_RS11095, NMUL_RS03105, NMUL_RS11100, NMUL_RS01230, NMUL_RS03490